Others in Parabacteroides goldsteinii dnLKV18
Subsystem of AGORA 1.03 Parabacteroides goldsteinii dnLKV18, a genome-scale metabolic model of Parabacteroides goldsteinii dnLKV18. It holds 3 reactions and 3 genes.

reaction | equation | compartment | EC | gene rule | PMID
oxamate transcarbamoylase | Oxalureate + phosphate → Carbamoyl phosphate + Oxamate | cytosol | 2.1.3.5 | g.31352.CDS.5482 | -
NADPH protein-disulfide oxidoreductase | NADP+ + Protein dithiol ⇌ H+ + NADPH + Protein disulfide | cytosol | - | g.31352.CDS.2249 | -
Peptide-methionine thioredoxin-disulfide S-oxidoreductase | H2O + Peptide-L-methionine + Oxidized thioredoxin ⇌ Peptide-L-methionine (R)-S-oxide + Reduced thioredoxin | cytosol | - | g.31352.CDS.786 | -

Genes: g.31352.CDS.5482, g.31352.CDS.2249, g.31352.CDS.786